Pathway: Amino sugar and nucleotide sugar metabolism - Enterococcus faecalis Symbioflor 1
KEGG pathway efs00520
Organism: Enterococcus faecalis Symbioflor 1 (Prokaryotes > Bacteria > Bacilli > Enterococcus)
Projected from a reference pathway through KEGG orthologs, so not all of it need apply to this organism.
Class: Metabolism > Glycan biosynthesis and metabolism

[UDP-MurNAc biosynthesis, Fru-6P => UDP-MurNAc (module M00995, complete in this genome)]
1. D-Fructose 6-phosphate => D-Glucosamine 6-phosphate. L-Glutamine + D-Fructose 6-phosphate <=> L-Glutamate + D-Glucosamine 6-phosphate (R00768, EC 2.6.1.16). Catalysed by glutamine---fructose-6-phosphate transaminase (isomerizing): glmS (EFS1_1751).
2. D-Glucosamine 6-phosphate <=> alpha-D-Glucosamine 1-phosphate. alpha-D-Glucosamine 1-phosphate <=> D-Glucosamine 6-phosphate (R02060, EC 5.4.2.10). Catalysed by phosphoglucosamine mutase: EFS1_1755.
3. alpha-D-Glucosamine 1-phosphate => N-Acetyl-alpha-D-glucosamine 1-phosphate. Acetyl-CoA + alpha-D-Glucosamine 1-phosphate <=> CoA + N-Acetyl-alpha-D-glucosamine 1-phosphate (R05332, EC 2.3.1.157). Catalysed by bifunctional UDP-N-acetylglucosamine pyrophosphorylase / glucosamine-1-phosphate N-acetyltransferase: gcaD (EFS1_0057).
4. N-Acetyl-alpha-D-glucosamine 1-phosphate => UDP-N-acetyl-alpha-D-glucosamine. UTP + N-Acetyl-alpha-D-glucosamine 1-phosphate <=> Diphosphate + UDP-N-acetyl-alpha-D-glucosamine (R00416, EC 2.7.7.23). Catalysed by bifunctional UDP-N-acetylglucosamine pyrophosphorylase / glucosamine-1-phosphate N-acetyltransferase: gcaD.
5. UDP-N-acetyl-alpha-D-glucosamine => UDP-N-acetyl-3-(1-carboxyvinyl)-D-glucosamine. Phosphoenolpyruvate + UDP-N-acetyl-alpha-D-glucosamine <=> UDP-N-acetyl-3-(1-carboxyvinyl)-D-glucosamine + Orthophosphate (R00660, EC 2.5.1.7). Catalysed by UDP-N-acetylglucosamine 1-carboxyvinyltransferase: EFS1_0997, murA (EFS1_2080).
6. UDP-N-acetyl-3-(1-carboxyvinyl)-D-glucosamine => UDP-N-acetylmuramate. UDP-N-acetylmuramate + NAD+ <=> UDP-N-acetyl-3-(1-carboxyvinyl)-D-glucosamine + NADH + H+ (R03191, EC 1.3.1.98). Catalysed by UDP-N-acetylmuramate dehydrogenase: murB (EFS1_2198). Alternatively: UDP-N-acetylmuramate + NADP+ <=> UDP-N-acetyl-3-(1-carboxyvinyl)-D-glucosamine + NADPH + H+ (R03192, EC 1.3.1.98). Catalysed by UDP-N-acetylmuramate dehydrogenase: murB.

[UDP-Glc biosynthesis, Glc => UDP-Glc (module M00549, complete in this genome)]
1. alpha-D-Glucose => alpha-D-Glucose 6-phosphate. ATP + alpha-D-Glucose <=> ADP + alpha-D-Glucose 6-phosphate (R01786, EC 2.7.1.2). Catalysed by glucokinase: glcK (EFS1_2251).
2. alpha-D-Glucose 6-phosphate <=> D-Glucose 1-phosphate. D-Glucose 1-phosphate <=> alpha-D-Glucose 6-phosphate (R00959, EC 5.4.2.2). Catalysed by phosphoglucomutase: pgmA (EFS1_1950).
3. D-Glucose 1-phosphate <=> UDP-glucose. UTP + D-Glucose 1-phosphate <=> Diphosphate + UDP-glucose (R00289, EC 2.7.7.9). Catalysed by UTP--glucose-1-phosphate uridylyltransferase: galU (EFS1_1556).

[UDP-Gal biosynthesis, Gal => UDP-Gal (module M00554, complete in this genome)]
1. alpha-D-Galactose => alpha-D-Galactose 1-phosphate. ATP + alpha-D-Galactose <=> ADP + alpha-D-Galactose 1-phosphate (R01092, EC 2.7.1.6). Catalysed by galactokinase: galK (EFS1_0895).
2. alpha-D-Galactose 1-phosphate <=> UDP-alpha-D-galactose. UDP-glucose + alpha-D-Galactose 1-phosphate <=> D-Glucose 1-phosphate + UDP-alpha-D-galactose (R00955, EC 2.7.7.12). Catalysed by UDPglucose--hexose-1-phosphate uridylyltransferase: galT-1 (EFS1_0897), galT-2 (EFS1_2245).

[GDP-Man biosynthesis, Fru-6P => GDP-Man (module M01000, partly present)]
1. D-Fructose 6-phosphate <=> D-Mannose 6-phosphate. D-Mannose 6-phosphate <=> D-Fructose 6-phosphate (R00772, EC 5.3.1.8). Catalysed by mannose-6-phosphate isomerase: manA (EFS1_2066).
2. D-Mannose 6-phosphate <=> D-Mannose 1-phosphate (R01818, EC 5.4.2.8). Catalysed by phosphomannomutase: EFS1_0524.
3. D-Mannose 1-phosphate <=> GDP-mannose. Reaction R00885. No gene is listed for this step.

[Further reactions]
- UDP-glucose <=> UDP-alpha-D-galactose (R00291, EC 5.1.3.2). Catalysed by UDP-glucose 4-epimerase: EFS1_0493, galE-1 (EFS1_0896), EFS1_1766, galE-2 (EFS1_2246).
- D-Glucosamine 6-phosphate => D-Fructose 6-phosphate. D-Glucosamine 6-phosphate + H2O <=> D-Fructose 6-phosphate + Ammonia (R00765, EC 3.5.99.6). Catalysed by glucosamine-6-phosphate deaminase: nagB (EFS1_0346).
- UDP-N-acetyl-alpha-D-glucosamine <=> UDP-N-acetyl-D-mannosamine (R00420, EC 5.1.3.14). Catalysed by UDP-N-acetylglucosamine 2-epimerase (non-hydrolysing): mnaA (EFS1_2324).
- Chitin => N-Acetyl-D-glucosamine. Chitin + H2O <=> N-Acetyl-D-glucosamine + Chitin (R01206, EC 3.2.1.14). Catalysed by chitinase: chiA (EFS1_0248).
- N-Acetyl-D-mannosamine 6-phosphate <=> N-Acetyl-D-glucosamine 6-phosphate. N-Acetyl-D-glucosamine 6-phosphate <=> N-Acetyl-D-mannosamine 6-phosphate (R02087, EC 5.1.3.9). Catalysed by N-acylglucosamine-6-phosphate 2-epimerase: EFS1_0066.
- N-Acetyl-D-glucosamine 6-phosphate => D-Glucosamine 6-phosphate. N-Acetyl-D-glucosamine 6-phosphate + H2O <=> D-Glucosamine 6-phosphate + Acetate (R02059, EC 3.5.1.25). Catalysed by N-acetylglucosamine-6-phosphate deacetylase: nagA-1 (EFS1_1135), EFS1_2479.
- N-Acetyl-D-glucosamine => N-Acetyl-D-glucosamine 6-phosphate. Protein N(pi)-phospho-L-histidine + N-Acetyl-D-glucosamine <=> Protein histidine + N-Acetyl-D-glucosamine 6-phosphate (R05199, EC 2.7.1.193). Catalysed by sugar PTS system EIIA component: EFS1_1963; N-acetylglucosamine PTS system EIICBA or EIICB component: EFS1_1268.
- Chitin => Chitobiose. Chitin + H2O <=> Chitobiose + Chitin (R02334, EC 3.2.1.14). Catalysed by chitinase: chiA.
- Chitobiose => N-Acetyl-D-glucosamine. Chitobiose + H2O <=> 2 N-Acetyl-D-glucosamine (R00022, EC 3.2.1.52). Catalysed by hexosaminidase: EFS1_0107.
- N-Acetylmuramic acid 6-phosphate <=> N-Acetyl-D-glucosamine 6-phosphate. (R)-Lactate + N-Acetyl-D-glucosamine 6-phosphate <=> N-Acetylmuramic acid 6-phosphate + H2O (R08555, EC 4.2.1.126). Catalysed by N-acetylmuramic acid 6-phosphate etherase: EFS1_0339, EFS1_1961.
- N-Acetylmuramate => N-Acetylmuramic acid 6-phosphate. N-Acetylmuramate + Protein N(pi)-phospho-L-histidine <=> N-Acetylmuramic acid 6-phosphate + Protein histidine (R08559, EC 2.7.1.192). Catalysed by sugar PTS system EIIA component: EFS1_1963.
- alpha-D-Glucose 6-phosphate <=> beta-D-Fructose 6-phosphate (R02740, EC 5.3.1.9). Catalysed by glucose-6-phosphate isomerase: pgi (EFS1_1241).
- alpha-D-Glucose 6-phosphate <=> D-Fructose 6-phosphate (R13199, EC 5.3.1.9). Catalysed by glucose-6-phosphate isomerase: pgi.
- D-Glucose 1-phosphate => dTDP-glucose. dTTP + D-Glucose 1-phosphate <=> Diphosphate + dTDP-glucose (R02328, EC 2.7.7.24). Catalysed by glucose-1-phosphate thymidylyltransferase: EFS1_1789.
- D-Mannose => D-Mannose 6-phosphate. Protein N(pi)-phospho-L-histidine + D-Mannose <=> Protein histidine + D-Mannose 6-phosphate (R02630, EC 2.7.1.191). Catalysed by mannose PTS system EIIA component: EFS1_0341, EFS1_1609, EFS1_2564, EFS1_2632; mannose PTS system EIIAB component: EFS1_0017, EFS1_0018, EFS1_0337; mannose PTS system EIIC component: EFS1_0019, EFS1_0335, EFS1_1611; mannose PTS system EIID component: EFS1_0020, EFS1_0336, EFS1_1610, EFS1_2635.
- D-Fructose => D-Fructose 6-phosphate. ATP + D-Fructose <=> ADP + D-Fructose 6-phosphate (R00760, EC 2.7.1.4). Catalysed by fructokinase: EFS1_1002.
- D-Glucose => alpha-D-Glucose 6-phosphate. Protein N(pi)-phospho-L-histidine + D-Glucose <=> Protein histidine + alpha-D-Glucose 6-phosphate (R02738, EC 2.7.1.199). Catalysed by sugar PTS system EIIA component: EFS1_1963; maltose/glucose PTS system EIICB component: malX (EFS1_0025).
- N-Acetyl-D-galactosamine => N-Acetyl-D-galactosamine 6-phosphate. N-Acetyl-D-galactosamine + Protein N(pi)-phospho-L-histidine <=> N-Acetyl-D-galactosamine 6-phosphate + Protein histidine (R08366, EC 2.7.1.-). Catalysed by N-acetylgalactosamine PTS system EIIA component: EFS1_2481; N-acetylgalactosamine PTS system EIIB component: EFS1_2480; N-acetylgalactosamine PTS system EIIC component: EFS1_2478; N-acetylgalactosamine PTS system EIID component: EFS1_2477.
- D-Galactosamine => D-Galactosamine 6-phosphate. D-Galactosamine + Protein N(pi)-phospho-L-histidine <=> D-Galactosamine 6-phosphate + Protein histidine (R08367, EC 2.7.1.-). Catalysed by N-acetylgalactosamine PTS system EIIA component: EFS1_2481.

[Modules complete in this genome]
- UDP-Glc biosynthesis, Glc => UDP-Glc (M00549)
- UDP-Gal biosynthesis, Gal => UDP-Gal (M00554)
- UDP-GlcNAc biosynthesis, prokaryotes, Fru-6P => UDP-GlcNAc (M00909)
- UDP-MurNAc biosynthesis, Fru-6P => UDP-MurNAc (M00995)
